MYb121 (Mvgnu/glyclact): Sulfur metabolism
Organism: an organism or community that the file does not name
6 reactions and 3 genes.
The model file names no subsystems; reactions are grouped by the subsystem or pathway that their identifiers have in BiGG, VMH, KEGG or MetaCyc, so a group may be only a fragment of its pathway.

1. Adenosine 5'-phosphosulfate reductase;, EC 1.8.4.10
   Adenosine 5'-phosphosulfate + Reduced thioredoxin => AMP + 2 H+ + Sulfite + Oxidized thioredoxin  (cytosol)
   Genes: IDEJOOOH_01257

2. Thiosulfate Reductase, EC 2.8.1.3
   Oxidized glutathione + Hydrogen sulfide + Sulfite => 2 Reduced glutathione + Thiosulfate  (cytosol)

3. FMNH2 dependent monooxygenase  pentanesulfonate
   Reduced FMN + O2 + Pentanesulfonate => FMN C17H19N4O9P + H2O + H+ + Pentanal + Sulfite  (cytosol)
   Genes: IDEJOOOH_00762

4. FMNH2 dependent dimethylsulfone monooxygenase
   Dimethyl sulfone + 2 Reduced FMN + 2 O2 => Formaldehyde + 2 FMN C17H19N4O9P + 2 H2O + 5 H+ + Methanesulfonate  (cytosol)
   Genes: IDEJOOOH_00212

5. FMNH2 dependent monooxygenase
   Reduced FMN + O2 + Taurine => Aminoacetaldehyde + FMN C17H19N4O9P + H2O + H+ + Sulfite  (cytosol)
   Genes: IDEJOOOH_00762

6. Aminoacetaldehyde oxidation
   Aminoacetaldehyde + H2O + NAD+ <=> Glycine + 2 H+ + NADH  (cytosol)

Genes: IDEJOOOH_01257, IDEJOOOH_00762, IDEJOOOH_00212